SRR9274838.asm1 (Gibbons-Lab/2021_microbiome_course_data): Lipid Metabolism
Organism: an organism or community that the file does not name
4 reactions and 3 genes.
The model file names no subsystems; reactions are grouped by the subsystem or pathway that their identifiers have in BiGG, VMH, KEGG or MetaCyc, so a group may be only a fragment of its pathway.

1. Transport by Glut-5 Transporter into Extracellular Space (GLCRt1)
   D-Glucarate [extracellular space] <-> D-Glucarate [cytosol]

2. Glycerate kinase (GLYCK_1)
   ATP + (R)-Glycerate -> 3-Phospho-D-glycerate + ADP + H+  (cytosol)
   Genes: k141_113_18

3. Glycerol kinase (reversible) (GLYK1)
   ATP + Glycerol -> ADP + Glycerol 3-phosphate + H+  (cytosol)
   Genes: k141_135_75

4. NAD diphosphatase, peroxisomal (NADDPp_1)
   H2O + NAD+ <-> AMP + NMN + 2 H+  (cytosol)
   Genes: k141_68_76